Cardiolipin Biosynthesis CL(16:1(9Z)/18:4(6Z,9Z,12Z,15Z)/20:4(5Z,8Z,11Z,14Z)/18:0) (SMP0210524)

Organism: Homo sapiens
Category: Metabolic

Summary
Cardiolipin (CL) is an important component of the inner mitochondrial membrane where it constitutes about 20% of the total lipid composition. It is essential for the optimal function of numerous enzymes that are involved in mitochondrial energy metabolism (Wikipedia). Cardiolipin biosynthesis occurs mainly in the mitochondria, but there also exists an alternative synthesis route for CDP-diacylglycerol that takes place in the endoplasmic reticulum. This second route may supplement this pathway. All membrane-localized enzymes are coloured dark green in the image. First, dihydroxyacetone phosphate (or glycerone phosphate) from glycolysis is used by the cytosolic enzyme glycerol-3-phosphate dehydrogenase [NAD(+)] to synthesize sn-glycerol 3-phosphate. Second, the mitochondrial outer membrane enzyme glycerol-3-phosphate acyltransferase esterifies an acyl-group to the sn-1 position of sn-glycerol 3-phosphate to form 1-acyl-sn-glycerol 3-phosphate (lysophosphatidic acid or LPA). Third, the enzyme 1-acyl-sn-glycerol-3-phosphate acyltransferase converts LPA into phosphatidic acid (PA or 1,2-diacyl-sn-glycerol 3-phosphate) by esterifying an acyl-group to the sn-2 position of the glycerol backbone. PA is then transferred to the inner mitochondrial membrane to continue cardiolipin synthesis. Fourth, magnesium-dependent phosphatidate cytidylyltransferase catalyzes the conversion of PA into CDP-diacylglycerol. Fifth, CDP-diacylglycerol--glycerol-3-phosphate 3-phosphatidyltransferase synthesizes phosphatidylglycerophosphate (PGP). Sixth, phosphatidylglycerophosphatase and protein-tyrosine phosphatase dephosphorylates PGP to form phosphatidylglycerol (PG). Last, cardiolipin synthase catalyzes the synthesis of cardiolipin by transferring a phosphatidyl group from a second CDP-diacylglycerol to PG. It requires a divalent metal cation cofactor.

Proteins
Glycerol-3-phosphate dehydrogenase [NAD(+)], cytoplasmic (GPD1, P21695); 1-Acyl-sn-glycerol-3-phosphate acyltransferase epsilon (AGPAT5, Q9NUQ2); Phosphatidate cytidylyltransferase 2 (CDS2, O95674); CDP-diacylglycerol--glycerol-3-phosphate 3-phosphatidyltransferase, mitochondrial (PGS1, Q32NB8); Phosphatidylglycerophosphatase and protein-tyrosine phosphatase 1 (PTPMT1, Q8WUK0); Cardiolipin synthase (CRLS1, Q9UJA2); Glycerol-3-phosphate acyltransferase

Genes in the diagram
GPAM

Metabolites
CDP-DG(20:4(5Z,8Z,11Z,14Z)/18:0); Coenzyme A; Cytidine monophosphate; Cytidine triphosphate; Dihydroxyacetone phosphate; Glycerol 3-phosphate; Hydrogen Ion; LysoPA(16:1(9Z)/0:0); NAD; NADH; PA(16:1(9Z)/18:4(6Z,9Z,12Z,15Z)); PG(16:0/16:0); Phosphate; Pyrophosphate; Stearidonoyl-CoA; Water

Reactions among these elements
1. Dihydroxyacetone phosphate + NADH => Glycerol 3-phosphate + NAD; catalysed by Glycerol-3-phosphate dehydrogenase [NAD(+)], cytoplasmic (GPD1)
2. LysoPA(16:1(9Z)/0:0) + Stearidonoyl-CoA => Coenzyme A + PA(16:1(9Z)/18:4(6Z,9Z,12Z,15Z)); catalysed by 1-Acyl-sn-glycerol-3-phosphate acyltransferase epsilon

References
PMID 16678169, PMID 21173190, PMID 22409430, PMID 16460752, PMID 24549054, PMID 7772607, PMID 14702039, PMID 17974005